One subsystem of AGORA2 Cutibacterium acnes TypeIA2 P acn33, a genome-scale metabolic model of Cutibacterium acnes TypeIA2 P acn33, version 2.01: 9 reactions and 10 genes.

1. N-acetylglutamate synthase, EC 2.3.1.1
   Acetyl-CoA + L-glutamate -> N-acetyl-L-glutamate(2-) + CoA + H+  (cytosol)
   Genes: 1114966.3.1392_19.peg

2. Acetylornithine deacetylase, reversible, EC 3.5.1.14, 3.5.1.16
   N(2)-acetyl-L-ornithine + H2O <-> Acetate + Ornithine  (cytosol)
   Genes: 1114966.3.1390_8.peg

3. Glycine Amidinotransferase, Cytosolic, EC 2.1.4.1
   L-arginine + Glycine <-> guanidinoacetic acid + Ornithine  (cytosol)
   Genes: WP_002520051.1 or TIA2EST2_RS02205

4. ornithine carbamoyltransferase, EC 2.1.3.3
   Carbamoyl phosphate + Ornithine <-> L-citrulline + H+ + phosphate  (cytosol)
   Genes: 1114966.3.602_21.peg

5. Ornithine Decarboxylase, EC 4.1.1.17
   H+ + Ornithine -> CO2 + Putrescine  (cytosol)
   Genes: TIA2EST2_RS06210 or WP_002516817.1

6. Spermidine Synthase, EC 2.5.1.16
   S-Adenosylmethioninamine + Putrescine -> 5-Methylthioadenosine + H+ + Spermidine  (cytosol)
   Genes: WP_002519472.1

7. N-acetyl-g-glutamyl-phosphate reductase, EC 1.2.1.38
   2-acetamido-5-oxopentanoate + NADP+ + phosphate <-> N-acetyl-L-gamma-glutamyl phosphate(3-) + H+ + NADPH  (cytosol)
   Genes: 1114966.3.1391.peg

8. Arginase, EC 3.5.3.1
   L-arginine + H2O -> Ornithine + Urea  (cytosol)
   Genes: WP_002525482.1

9. L-Glutamate 5-Semialdehyde Dehydratase (Spontaneous)
   L-Glutamate 5-semialdehyde -> 1-Pyrroline-5-carboxylate + H2O + H+  (cytosol)

Subsystem: Urea cycle